filtered-Reactions.tbl (DriesClose/Validation-PaRMMoSaHN): glucosinolate biosynthesis from pentahomomethionine
Organism: an organism or community that the file does not name
7 reactions and 3 genes.

- H2O + L-Cysteine -> H+ + Pyruvate + NH3 + H2S in the cytosol. L-Cysteine hydrogen-sulfide-lyase (deaminating; pyruvate-forming) (EC 4.4.1.1, 4.2.1.15), encoded by KDHFCO_00490 or KDHFCO_09215 or KDHFCO_11355.
- H2O + L-Cystine <-> Pyruvate + NH3 + Thiocysteine in the cytosol. L-Cystine L-Cysteine-lyase (deaminating) (EC 4.4.1.1, 4.2.1.15), encoded by KDHFCO_00490 or KDHFCO_09215 or KDHFCO_11355.
- H2O + Cystathionine -> Pyruvate + NH3 + Homocysteine in the cytosol. Cystathionine L-homocysteine-lyase (deaminating) (EC 4.4.1.13, 4.4.1.6, 4.4.1.8), encoded by KDHFCO_00490 or KDHFCO_09215.
- H2O + Selenocystathionine -> Pyruvate + NH3 + Selenohomocysteine in the cytosol. Selenocystathionine L-homocysteine-lyase (deaminating) (EC 4.4.1.13, 4.4.1.6, 4.4.1.8), encoded by KDHFCO_00490 or KDHFCO_09215.
- H2O + H+ + S-Alkyl-L-cysteine -> Pyruvate + NH3 + Alkyl thiol in the cytosol. S-Alkyl-L-cysteine alkylthiol-lyase (deaminating) (EC 4.4.1.13, 4.4.1.6, 4.4.1.8), encoded by KDHFCO_00490 or KDHFCO_09215.
- H2O + H+ + S-Aryl-L-cysteine -> Pyruvate + NH3 + RSH in the cytosol. RS-CH2-CH(NH3+)COO- thiol-lyase (deaminating) (EC 4.4.1.13, 4.4.1.6, 4.4.1.8), encoded by KDHFCO_00490 or KDHFCO_09215.
- H2O + (2R)-2-azaniumyl-4-{[(2R)-2-azaniumyl-2-carboxylatoethyl]sulfanyl}butanoate -> Pyruvate + NH3 + Homocysteine in the cytosol. L-cystathionine L-homocysteine-lyase (deaminating; pyruvate-forming) (EC 4.4.1.13, 4.4.1.6, 4.4.1.8), encoded by KDHFCO_00490 or KDHFCO_09215.

Genes: KDHFCO_00490, KDHFCO_09215, KDHFCO_11355